AGORA2 Escherichia coli DEC7B: Citric acid cycle
Organism: Escherichia coli DEC7B
26 reactions and 36 genes.

reaction | equation | compartment | EC | gene rule | PMID
aconitase (half-reaction A, Citrate hydro-lyase) | Citrate <-> cis-Aconitate + H2O | cytosol | 4.2.1.3 | ECDEC7B_RS23065 or (ECDEC7B_RS17190 and ECDEC7B_RS17190) | -
aconitase (half-reaction B, Isocitrate hydro-lyase) | cis-Aconitate + H2O <-> Isocitrate | cytosol | 4.2.1.3 | ECDEC7B_RS23065 or (ECDEC7B_RS17190 and ECDEC7B_RS17190) | -
isocitrate dehydrogenase NAD irreversible | Isocitrate + NAD+ -> 2-Oxoglutarate + CO2 + NADH | cytosol | - | - | -
2-oxoglutarate dehydrogenase | 2-Oxoglutarate + H+ + Thiamine diphosphate -> 3-Carboxy-1-hydroxypropyl-ThPP + CO2 | cytosol | 1.2.4.2 | 868166.3.768_11.peg or 868166.3.769_12.peg or 868166.3.95_13.peg | -
3-Carboxy-1-hydroxypropyl-ThPP:lipoamide | 3-Carboxy-1-hydroxypropyl-ThPP + lipoamide <-> S-Succinyldihydrolipoamide + Thiamine diphosphate | cytosol | 1.2.4.2 | 868166.3.768_11.peg or 868166.3.769_12.peg or 868166.3.95_13.peg | -
Isocitrate Dehydrogenase (NADP) | Isocitrate + NADP+ -> 2-Oxoglutarate + CO2 + NADPH | cytosol | 1.1.1.42 | 868166.3.1261_7.peg | -
Isocitrate lyase | Isocitrate -> glyoxylate + Succinate | cytosol | 4.1.3.1 | 868166.3.4235_41.peg | -
succinate dehydrogenase | FAD + Succinate -> FADH2 + Fumarate | cytosol | - | - | -
fumarate reductase | Fumarate + Menaquinol 8 -> Menaquinone 8 + Succinate | cytosol | 1.3.99.1 | 868166.3.4396_26.peg or 868166.3.4397_24.peg | -
Malate dehydrogenase (menaquinone 8 as acceptor) | L-malate + Menaquinone 8 -> Menaquinol 8 + Oxaloacetate | cytosol | 1.1.5.4 | 868166.3.2420_40.peg | -
Malate Dehydrogenase | L-malate + NAD+ <-> H+ + NADH + Oxaloacetate | cytosol | 1.1.1.299, 1.1.1.37 | 868166.3.3430_38.peg | -
ITP oxaloacetate carboxy lyase adding ITP phosphoenolpyruvate forming, irreversible | ITP(3-) + Oxaloacetate -> CO2 + IDP(3-) + Phosphoenolpyruvate | cytosol | - | ECDEC7B_RS05790 | -
Oxaloacetate synthase, reversible | Citrate + CoA + H+ <-> Acetyl-CoA + H2O + Oxaloacetate | cytosol | 2.3.3.1, 2.3.3.3, 4.1.3.7 | 868166.3.762.peg | -
phosphoenolpyruvate carboxykinase | ATP + Oxaloacetate -> ADP + CO2 + Phosphoenolpyruvate | cytosol | 4.1.1.49 | ECDEC7B_RS06930 | -
succinate dehydrogenase (irreversible) (menaquinone8) | Menaquinone 8 + Succinate -> Fumarate + Menaquinol 8 | cytosol | - | 868166.3.764_29.peg or 868166.3.765_33.peg | -
fumarate reductase | 2-Demethylmenaquinol 8 + Fumarate -> 2-Demethylmenaquinone 8 + Succinate | cytosol | 1.3.99.1 | 868166.3.4396_26.peg or 868166.3.4397_24.peg | -
succinate dehydrogenase (irreversible) | Ubiquinone-8 + Succinate -> Fumarate + Ubiquinol-8 | cytosol | 1.3.5.2 | 868166.3.764_29.peg or 868166.3.765_33.peg | -
fumarate reductase | Fumarate + Ubiquinol-8 -> Ubiquinone-8 + Succinate | cytosol | 1.3.99.1 | - | -
succinyl-CoA synthetase (ADP-forming) | ATP + CoA + Succinate <-> ADP + phosphate + Succinyl-CoA | cytosol | 6.2.1.5 | 868166.3.770_21.peg or 868166.3.771_20.peg | -
succinyl-CoA:enzyme N6-(dihydrolipoyl)lysine S-succinyltransferase, irreversible | dihydrolipoamide + Succinyl-CoA -> S-Succinyldihydrolipoamide + CoA | cytosol | - | 868166.3.768_11.peg or 868166.3.769_12.peg or 868166.3.95_13.peg | -
Fumarase | Fumarate + H2O <-> L-malate | cytosol | 4.2.1.2 | 868166.3.1738_36.peg or 868166.3.1739_34.peg or 868166.3.4362_34.peg or 868166.3.4381_36.peg | -
(S)-Malate:FAD oxidoreductase, irreversible | FAD + L-malate -> FADH2 + Oxaloacetate | cytosol | - | WP_000758073.1 or ECDEC7B_RS12555 | -
Malate dehydrogenase (ubiquinone 8 as acceptor) | L-malate + Ubiquinone-8 -> Oxaloacetate + Ubiquinol-8 | cytosol | 1.1.5.4 | 868166.3.2420_40.peg | -
malic enzyme (NAD) | L-malate + NAD+ -> CO2 + NADH + Pyruvate | cytosol | 1.1.1.38 | ECDEC7B_RS16375 or WP_000433476.1 | -
Citrate Lyase | Citrate -> Acetate + Oxaloacetate | cytosol | 4.1.3.6 | ECDEC7B_RS20530 or ECDEC7B_RS20535 or ECDEC7B_RS20525 | -
succinate dehyrdogenase | FADH2 + Ubiquinone-8 <-> FAD + Ubiquinol-8 | cytosol | 1.3.99.1 | ((ECDEC7B_RS03140 or WP_000775540.1 or ECDEC7B_RS20040 or ECDEC7B_RS02875) and (ECDEC7B_RS20035 or ECDEC7B_RS03145)) or ECDEC7B_RS20045 | -